A KEGG organism pathway
Organism: Escherichia coli K-12 C3026 (Prokaryotes > Bacteria > Enterobacteria > Escherichia)
The steps and any description are KEGG's general ones. This genome's genes are matched to them by orthology.

## Reaction sequence 1 (genes listed for only part of it)
(1) Sulfur-carrier protein => Adenylyl-[sulfur-carrier protein]. Sulfur-carrier protein + ATP <=> Adenylyl-[sulfur-carrier protein] + Diphosphate (R07459, EC 2.7.7.73). Catalysed by sulfur carrier protein ThiS adenylyltransferase: C3026_21565.
(2) Adenylyl-[sulfur-carrier protein] => Thiocarboxy-[sulfur-carrier protein]. [Enzyme]-S-sulfanylcysteine + Adenylyl-[sulfur-carrier protein] + Reduced acceptor <=> AMP + Thiocarboxy-[sulfur-carrier protein] + [Enzyme]-cysteine + Acceptor (R07461, EC 2.8.1.4). Catalysed by tRNA uracil 4-sulfurtransferase: C3026_02065.
(3) New starting compound: L-Tyrosine => Iminoglycine. L-Tyrosine + S-Adenosyl-L-methionine + Reduced acceptor <=> Iminoglycine + 4-Cresol + 5'-Deoxyadenosine + L-Methionine + Acceptor (R10246, EC 4.1.99.19). Catalysed by 2-iminoacetate synthase: thiH (C3026_21550).
(4) 1-Deoxy-D-xylulose 5-phosphate + Iminoglycine + Thiocarboxy-[sulfur-carrier protein] => 2-[(2R,5Z)-2-Carboxy-4-methylthiazol-5(2H)-ylidene]ethyl phosphate. 1-Deoxy-D-xylulose 5-phosphate + Iminoglycine + Thiocarboxy-[sulfur-carrier protein] <=> 2-[(2R,5Z)-2-Carboxy-4-methylthiazol-5(2H)-ylidene]ethyl phosphate + Sulfur-carrier protein + 2 H2O (R10247, EC 2.8.1.10). Catalysed by thiazole synthase: C3026_21555.
(5) 2-[(2R,5Z)-2-Carboxy-4-methylthiazol-5(2H)-ylidene]ethyl phosphate => 2-(2-Carboxy-4-methylthiazol-5-yl)ethyl phosphate. Reaction R09977. No gene is listed for this step.
(6) New starting compound: Aminoimidazole ribotide => 4-Amino-2-methyl-5-(phosphooxymethyl)pyrimidine. Aminoimidazole ribotide + S-Adenosyl-L-methionine <=> 4-Amino-2-methyl-5-(phosphooxymethyl)pyrimidine + 5'-Deoxyadenosine + L-Methionine + Formate + CO (R03472, EC 4.1.99.17). Catalysed by phosphomethylpyrimidine synthase: C3026_21575.
(7) 4-Amino-2-methyl-5-(phosphooxymethyl)pyrimidine => 4-Amino-5-hydroxymethyl-2-methylpyrimidine diphosphate. ATP + 4-Amino-2-methyl-5-(phosphooxymethyl)pyrimidine <=> ADP + 4-Amino-5-hydroxymethyl-2-methylpyrimidine diphosphate (R04509, EC 2.7.4.7). Catalysed by hydroxymethylpyrimidine/phosphomethylpyrimidine kinase: C3026_11800.
(8) 4-Amino-5-hydroxymethyl-2-methylpyrimidine diphosphate + 2-(2-Carboxy-4-methylthiazol-5-yl)ethyl phosphate => Thiamin monophosphate. 4-Amino-5-hydroxymethyl-2-methylpyrimidine diphosphate + 2-(2-Carboxy-4-methylthiazol-5-yl)ethyl phosphate <=> Thiamin monophosphate + Diphosphate + CO2 (R10712, EC 2.5.1.3). Catalysed by thiamine-phosphate pyrophosphorylase: C3026_21570.
(9) Thiamin monophosphate => Thiamin diphosphate. ATP + Thiamin monophosphate <=> ADP + Thiamin diphosphate (R00617, EC 2.7.4.16). Catalysed by thiamine-monophosphate kinase: C3026_02035.

## Reaction sequence 2
(1) 5-(2-Hydroxyethyl)-4-methylthiazole => 4-Methyl-5-(2-phosphooxyethyl)thiazole. ATP + 5-(2-Hydroxyethyl)-4-methylthiazole <=> ADP + 4-Methyl-5-(2-phosphooxyethyl)thiazole (R04448, EC 2.7.1.50). Catalysed by hydroxyethylthiazole kinase: C3026_11805.
(2) New starting compound: 4-Amino-5-hydroxymethyl-2-methylpyrimidine => 4-Amino-2-methyl-5-(phosphooxymethyl)pyrimidine. ATP + 4-Amino-5-hydroxymethyl-2-methylpyrimidine <=> ADP + 4-Amino-2-methyl-5-(phosphooxymethyl)pyrimidine (R03471, EC 2.7.1.49). Catalysed by hydroxymethylpyrimidine/phosphomethylpyrimidine kinase: C3026_11800.
(3) 4-Amino-2-methyl-5-(phosphooxymethyl)pyrimidine => 4-Amino-5-hydroxymethyl-2-methylpyrimidine diphosphate. Reaction R04509 (C3026_11800), as in step 7 of reaction sequence 1.
(4) 4-Amino-5-hydroxymethyl-2-methylpyrimidine diphosphate + 4-Methyl-5-(2-phosphooxyethyl)thiazole => Thiamin monophosphate. 4-Amino-5-hydroxymethyl-2-methylpyrimidine diphosphate + 4-Methyl-5-(2-phosphooxyethyl)thiazole <=> Diphosphate + Thiamin monophosphate (R03223, EC 2.5.1.3). Catalysed by thiamine-phosphate pyrophosphorylase: C3026_21570.

## Further reactions
- Thiamin monophosphate => Thiamine. Thiamin monophosphate + H2O <=> Thiamine + Orthophosphate (R02135, EC 3.1.3.1, 3.1.3.100). Catalysed by alkaline phosphatase: C3026_01855; ribosome biogenesis GTPase / thiamine phosphate phosphatase: C3026_22490.
- Thiamin diphosphate => Thiamin monophosphate. Thiamin diphosphate + H2O <=> Thiamin monophosphate + Orthophosphate (R00615, EC 3.6.1.-). Catalysed by ribosome biogenesis GTPase / thiamine phosphate phosphatase: C3026_22490.
- Thiamin diphosphate => Thiamin triphosphate. Thiamin diphosphate + ADP <=> Thiamin triphosphate + AMP (R11319, EC 2.7.4.3). Catalysed by adenylate kinase: adk (C3026_02330).
- Thiamine => Thiamin monophosphate. ATP + Thiamine <=> ADP + Thiamin monophosphate (R02134, EC 2.7.1.89). Catalysed by thiamine kinase: thiK (C3026_06675).
- D-Glyceraldehyde 3-phosphate + Pyruvate => 1-Deoxy-D-xylulose 5-phosphate. Pyruvate + D-Glyceraldehyde 3-phosphate <=> 1-Deoxy-D-xylulose 5-phosphate + CO2 (R05636, EC 2.2.1.7). Catalysed by 1-deoxy-D-xylulose-5-phosphate synthase: C3026_02050.
- [Enzyme]-cysteine + L-Cysteine => [Enzyme]-S-sulfanylcysteine. [Enzyme]-cysteine + L-Cysteine <=> [Enzyme]-S-sulfanylcysteine + L-Alanine (R07460, EC 2.8.1.7). Catalysed by cysteine desulfurase: C3026_14020.

This pathway is Thiamine metabolism - Escherichia coli K-12 C3026.
KEGG pathway ecoc00730
Class: Metabolism > Metabolism of cofactors and vitamins

## Modules complete in this genome
- Thiamine biosynthesis, prokaryotes, AIR (+ DXP/tyrosine) => TMP/TPP (M00127)
- Thiamine salvage pathway, HMP/HET => TMP (M00899)
